Path2Models BMID000000141777: Reactions with no subsystem (part 6 of 7)
Organism: Rhizobium sp. (strain NGR234)
954 reactions and 922 genes.

680. MNXR61611_i, EC 2.7.13.1
   H(+) + 3'-phospho-L-histidine + ADP <-> ATP + a [protein]-L-histidine  (intracellular)
   Genes: MetaCyc_GBYN_5151_MONOMER

681. MNXR21689_i
   fluoroacetaldehyde + glycerone phosphate <-> 5-fluoro-5-deoxy-d-ribulose-1-phosphate  (intracellular)

682. MNXR21688_i, EC 5.3.1.-
   5-fluoro-5-deoxy-D-ribose-1-phosphate <-> 5-fluoro-5-deoxy-d-ribulose-1-phosphate  (intracellular)

683. MNXR49865_i, EC 1.1.5.3
   glycerone phosphate + an electron-transfer-related quinol <-> an electron-transfer-related quinone + sn-glycerol 3-phosphate(2-)  (intracellular)
   Genes: MetaCyc_GBYN_3082_MONOMER or MetaCyc_GBYN_4447_MONOMER or MetaCyc_GBYN_5438_MONOMER

684. MNXR63856_i
   sn-glycerol 1-phosphate(2-) + a diacylglycerol prolipoprotein <-> a prolipoprotein + sn-glycerol 3-phosphate(2-)  (intracellular)
   Genes: MetaCyc_GBYN_2285_MONOMER

685. MNXR61965_i, EC 5.3.1.12
   keto-D-fructuronate <-> D-glucuronate  (intracellular)

686. MNXR61783_i, EC 3.4.21.83, 3.4.24.16, 3.4.24.70
   oligopeptide <-> a peptide  (intracellular)
   Genes: MetaCyc_GBYN_4504_MONOMER or MetaCyc_GBYN_4602_MONOMER or MetaCyc_GBYN_5583_MONOMER or MetaCyc_GBYN_976_MONOMER or MetaCyc_GBYN_977_MONOMER or MetaCyc_GBYN_1141_MONOMER or MetaCyc_GBYN_3151_MONOMER or MetaCyc_GBYN_741_MONOMER

687. MNXR61742_i, EC 3.4.11.15, 3.4.11.20, 3.4.11.21, 3.4.11.3, 3.4.11.6, 3.4.18.1, 3.4.21.-, 3.4.21.1, 3.4.21.10, 3.4.21.100, 3.4.21.102, 3.4.21.103, 3.4.21.106, 3.4.21.107, 3.4.21.108, 3.4.21.109, 3.4.21.112, 3.4.21.117, 3.4.21.118, 3.4.21.12, 3.4.21.19, 3.4.21.2, 3.4.21.20, 3.4.21.25, 3.4.21.26, 3.4.21.3, 3.4.21.34, 3.4.21.35, 3.4.21.36, 3.4.21.37, 3.4.21.39, 3.4.21.4, 3.4.21.48, 3.4.21.49, 3.4.21.50, 3.4.21.53, 3.4.21.57, 3.4.21.59, 3.4.21.61, 3.4.21.62, 3.4.21.63, 3.4.21.64, 3.4.21.65, 3.4.21.66, 3.4.21.67, 3.4.21.70, 3.4.21.71, 3.4.21.76, 3.4.21.78, 3.4.21.79, 3.4.21.80, 3.4.21.81, 3.4.21.82, 3.4.21.90, 3.4.21.91, 3.4.21.92, 3.4.21.93, 3.4.21.94, 3.4.21.96, 3.4.21.97, 3.4.21.99, 3.4.22.1, 3.4.22.10, 3.4.22.15, 3.4.22.16, 3.4.22.2, 3.4.22.25, 3.4.22.27, 3.4.22.3, 3.4.22.30, 3.4.22.31, 3.4.22.32, 3.4.22.33, 3.4.22.34, 3.4.22.35, 3.4.22.37, 3.4.22.38, 3.4.22.39, 3.4.22.41, 3.4.22.42, 3.4.22.43, 3.4.22.44, 3.4.22.46, 3.4.22.47, 3.4.22.48, 3.4.22.50, 3.4.22.51, 3.4.22.52, 3.4.22.6, 3.4.22.67, 3.4.22.7, 3.4.22.8, 3.4.23.1, 3.4.23.12, 3.4.23.16, 3.4.23.18, 3.4.23.19, 3.4.23.2, 3.4.23.20, 3.4.23.21, 3.4.23.22, 3.4.23.23, 3.4.23.24, 3.4.23.25, 3.4.23.26, 3.4.23.28, 3.4.23.29, 3.4.23.3, 3.4.23.30, 3.4.23.31, 3.4.23.32, 3.4.23.34, 3.4.23.40, 3.4.23.41, 3.4.23.42, 3.4.23.44, 3.4.23.47, 3.4.23.49, 3.4.23.5, 3.4.24.1, 3.4.24.11, 3.4.24.12, 3.4.24.15, 3.4.24.17, 3.4.24.18, 3.4.24.20, 3.4.24.21, 3.4.24.22, 3.4.24.23, 3.4.24.24, 3.4.24.25, 3.4.24.26, 3.4.24.27, 3.4.24.28, 3.4.24.29, 3.4.24.30, 3.4.24.31, 3.4.24.33, 3.4.24.34, 3.4.24.35, 3.4.24.36, 3.4.24.37, 3.4.24.38, 3.4.24.39, 3.4.24.40, 3.4.24.41, 3.4.24.42, 3.4.24.43, 3.4.24.44, 3.4.24.45, 3.4.24.46, 3.4.24.47, 3.4.24.48, 3.4.24.49, 3.4.24.50, 3.4.24.51, 3.4.24.52, 3.4.24.53, 3.4.24.54, 3.4.24.6, 3.4.24.60, 3.4.24.61, 3.4.24.62, 3.4.24.63, 3.4.24.65, 3.4.24.66, 3.4.24.67, 3.4.24.69, 3.4.24.72, 3.4.24.73, 3.4.24.74, 3.4.24.78, 3.4.24.81, 3.4.24.83, 3.4.24.85, 3.4.25.1, 5.3.4.1
   protein polypeptide chain <-> a peptide  (intracellular)
   Genes: MetaCyc_GBYN_3792_MONOMER or MetaCyc_GBYN_4504_MONOMER or MetaCyc_GBYN_4602_MONOMER or MetaCyc_GBYN_5583_MONOMER or MetaCyc_GBYN_976_MONOMER or MetaCyc_GBYN_977_MONOMER or MetaCyc_GBYN_1141_MONOMER or MetaCyc_GBYN_1216_MONOMER or MetaCyc_GBYN_2019_MONOMER or MetaCyc_GBYN_2022_MONOMER or MetaCyc_GBYN_2023_MONOMER or MetaCyc_GBYN_3151_MONOMER or MetaCyc_GBYN_2340_MONOMER or MetaCyc_GBYN_4277_MONOMER or MetaCyc_GBYN_3164_MONOMER or MetaCyc_GBYN_1035_MONOMER

688. MNXR61806_i, EC 3.4.24.32, 3.5.1.28
   H2O + peptidoglycan <-> N-acetylmuramate + a peptide  (intracellular)
   Genes: MetaCyc_GBYN_1112_MONOMER or MetaCyc_GBYN_2115_MONOMER

689. MNXR61739_i, EC 3.4.11.1, 3.4.11.14, 3.4.11.16, 3.4.11.9, 3.4.16.5, 3.4.17.1, 3.4.17.18, 3.4.17.19
   H2O + a peptide <-> an L-amino acid + a peptide  (intracellular)
   Genes: MetaCyc_GBYN_2085_MONOMER or MetaCyc_GBYN_5032_MONOMER or MetaCyc_GBYN_902_MONOMER or MetaCyc_GBYN_3459_MONOMER

690. MNXR36926_i, EC 3.4.13.9
   L-proline + an L-amino acid <-> a dipeptide with proline at carboxy terminal + H2O  (intracellular)
   Genes: MetaCyc_GBYN_6033_MONOMER or MetaCyc_GBYN_2288_MONOMER

691. MNXR61958_i, EC 2.3.2.2
   5-L-glutamyl amino acid + a peptide <-> a (5-L-glutamyl)-L-peptide + an L-amino acid  (intracellular)
   Genes: MetaCyc_GBYN_3732_MONOMER or MetaCyc_GBYN_5819_MONOMER

692. amino-acid racemase (MNXR14764_i), EC 5.1.1.10
   an L-amino acid <-> a D-amino acid  (intracellular)
   Genes: MetaCyc_GBYN_3821_MONOMER

693. L-Ornithine:2-oxo-acid aminotransferase (MNXR14790_i), EC 2.6.1.13
   L-ornithinium(1+) + a 2-oxocarboxylate <-> L-glutamic 5-semialdehyde zwitterion + an L-amino acid  (intracellular)
   Genes: MetaCyc_GBYN_3071_MONOMER

694. MNXR61746_i, EC 3.4.11.4
   H2O + tripeptide <-> an L-amino acid + dipeptide  (intracellular)
   Genes: MetaCyc_GBYN_6009_MONOMER

695. MNXR61741_i, EC 3.4.11.-, 3.4.11.13, 3.4.11.22, 3.4.11.23
   H2O + protein polypeptide chain <-> an L-amino acid + a peptide  (intracellular)
   Genes: MetaCyc_GBYN_5032_MONOMER

696. MNXR36924_i, EC 3.4.13.21
   an L-amino acid + L-aspartate(1-) <-> a dipetide with aspartate at N-terminal + H2O  (intracellular)
   Genes: MetaCyc_GBYN_6015_MONOMER or MetaCyc_GBYN_2439_MONOMER

697. MNXR61756_i, EC 3.4.14.2, 3.4.14.4, 3.4.15.1, 3.4.15.4, 3.4.15.5
   H2O + oligopeptide <-> a peptide + dipeptide  (intracellular)
   Genes: MetaCyc_GBYN_3300_MONOMER

698. MNXR61809_i, EC 3.4.24.57
   H2O + a O-sialoglycoprotein <-> a peptide  (intracellular)
   Genes: MetaCyc_GBYN_3199_MONOMER

699. MNXR61807_i, EC 3.4.24.-, 3.4.24.55, 3.4.24.76, 3.4.24.77
   H2O + protein polypeptide chain <-> a peptide  (intracellular)
   Genes: MetaCyc_GBYN_4504_MONOMER or MetaCyc_GBYN_4602_MONOMER or MetaCyc_GBYN_5583_MONOMER or MetaCyc_GBYN_976_MONOMER or MetaCyc_GBYN_977_MONOMER or MetaCyc_GBYN_1141_MONOMER or MetaCyc_GBYN_3151_MONOMER

700. MNXR61786_i, EC 3.4.21.89
   H2O + a peptide with a leader sequence <-> a leader sequence + a peptide  (intracellular)
   Genes: MetaCyc_GBYN_826_MONOMER

701. MNXR61747_i, EC 3.4.11.5
   L-proline + a peptide <-> a L-prolyl peptide + H2O  (intracellular)
   Genes: MetaCyc_GBYN_864_MONOMER

702. MNXR24790_i
   elemental sulfur + glutathione <-> S-sulfanylglutathionate(1-)  (intracellular)

703. MNXR24786_i
   6 H(+) + 4 Fe(2+) + glutathione + HSO(3)(-) <-> H(+) + 4 Fe(3+) + 3 H2O + S-sulfanylglutathionate(1-)  (intracellular)

704. MNXR20355_i
   H(+) + 2 H(+) + 2 Fe(2+) + sulfate <-> 2 Fe(3+) + H2O + HSO(3)(-)  (intracellular)
   Genes: MetaCyc_GBYN_5770_MONOMER

705. MNXR23192_i
   H(+) + HSO(3)(-) <-> HSO(3)(-)  (intracellular)

706. MNXR21811_i, EC 1.8.99.1
   3 H2O + [DsrC] persulfide <-> HSO(3)(-) + a DsrC protein with an intramolecular disulfide bond  (intracellular)

707. MNXR55404_i, EC 1.14.14.5
   H(+) + H2O + glycolaldehyde + flavin mononucleotide + HSO(3)(-) <-> 2-hydroxyethane-1-sulfonate + FMNH2 + dioxygen  (intracellular)
   Genes: MetaCyc_GBYN_2557_MONOMER

708. MNXR55407_i, EC 1.14.14.5
   H(+) + butanal + H2O + flavin mononucleotide + HSO(3)(-) <-> FMNH2 + dioxygen + butane-1-sulfonate  (intracellular)
   Genes: MetaCyc_GBYN_2557_MONOMER

709. MNXR63907_i, EC 1.10.3.10
   8 H(+) + 2 H2O + 2 L-glutamine residue <-> 8 H(+) + 2 an ubiquinol + dioxygen  (intracellular)
   Genes: MetaCyc_GBYN_5572_MONOMER or MetaCyc_GBYN_5573_MONOMER or MetaCyc_GBYN_5574_MONOMER or MetaCyc_GBYN_5575_MONOMER or MetaCyc_GBYN_523_MONOMER

710. superoxide:superoxide oxidoreductase (MNXR4893_i), EC 1.15.1.1
   2 H(+) + 2 superoxide <-> hydrogen peroxide + dioxygen  (intracellular)
   Genes: MetaCyc_GBYN_729_MONOMER or MetaCyc_GBYN_850_MONOMER

711. S-(2-Hydroxyacyl)glutathione hydrolase (MNXR59599_i), EC 3.1.2.6
   H2O + S-(2-hydroxyacyl)glutathione <-> glutathione + 2-hydroxy carboxylate  (intracellular)
   Genes: MetaCyc_GBYN_2702_MONOMER or MetaCyc_GBYN_2554_MONOMER or MetaCyc_GBYN_5453_MONOMER

712. MNXR20655_i, EC 1.8.4.-
   2 glutathione + an oxidized glutaredoxin <-> glutathione disulfide(2-) + a reduced glutaredoxin  (intracellular)

713. MNXR24028_i, EC 1.20.4.1
   H2O + arsenite(1-) + an oxidized glutaredoxin <-> a reduced glutaredoxin + arsenate(2-)  (intracellular)
   Genes: MetaCyc_GBYN_5870_MONOMER or MetaCyc_GBYN_5872_MONOMER or MetaCyc_GBYN_3629_MONOMER

714. MNXR37677_i, EC 2.4.2.1
   purine ribonucleoside + arsenate(2-) <-> ribose-1-arsenate + purine nucleobase  (intracellular)
   Genes: MetaCyc_GBYN_3438_MONOMER

715. RXN-14029
   a purine 2'-deoxyribonucleoside: + phosphate <-> purine nucleobase + 2-deoxy-alpha-D-ribose 1-phosphate(2-)  (intracellular)
   Genes: MetaCyc_GBYN_3438_MONOMER

716. MNXR37237_i, EC 2.4.2.1
   purine ribonucleoside + phosphate <-> alpha-D-ribose 1-phosphate(2-) + purine nucleobase  (intracellular)
   Genes: MetaCyc_GBYN_3438_MONOMER

717. MNXR62674_i, EC 1.8.4.9
   3 H(+) + selenous acid + AMP + glutathione disulfide(2-) <-> 2 H(+) + adenosine 5'-phosphoselenate + 2 glutathione  (intracellular)

718. MNXR63387_i, EC 2.4.1.80
   H(+) + UDP + D-glucosyl-N-acylsphingosine <-> UDP-D-glucose(2-) + a plant ceramide (I)  (intracellular)
   Genes: MetaCyc_GBYN_5144_MONOMER or MetaCyc_GBYN_5145_MONOMER

719. MNXR61900_i, EC 2.4.1.80
   H(+) + UDP + D-glucosyl-N-acylsphingosine <-> N-acylsphingosine + UDP-D-glucose(2-)  (intracellular)
   Genes: MetaCyc_GBYN_5144_MONOMER or MetaCyc_GBYN_5145_MONOMER

720. Itaconate:CoA ligase (GDP-forming) (MNXR55661_i), EC 6.2.1.4
   H(+) + CoA + itaconate(2-) + GTP <-> itaconyl-CoA(5-) + GDP(2-) + phosphate  (intracellular)
   Genes: MetaCyc_GBYN_2618_MONOMER

721. MNXR22870_i, EC 2.4.1.-
   H(+) + alpha,alpha-trehalose 6-phosphate(2-) + ADP <-> alpha-D-glucose 6-phosphate(2-) + ADP-D-glucose  (intracellular)
   Genes: MetaCyc_GBYN_6260_MONOMER

722. MNXR61972_i, EC 2.4.1.21
   ADP + alpha-D-glucose <-> ADP-D-glucose + alpha-D-glucose  (intracellular)
   Genes: MetaCyc_GBYN_2887_MONOMER or MetaCyc_GBYN_4792_MONOMER

723. MNXR61734_i, EC 3.2.1.1, 3.2.1.98
   H2O + alpha-D-glucose <-> alpha-maltohexaose + alpha-D-glucose  (intracellular)
   Genes: MetaCyc_GBYN_4805_MONOMER

724. MNXR61869_i, EC 3.2.1.1
   H2O + alpha-D-glucose <-> alpha-maltopentaose + alpha-D-glucose  (intracellular)
   Genes: MetaCyc_GBYN_4805_MONOMER

725. MNXR39720_i, EC 3.2.1.20
   H2O + alpha-maltotriose <-> beta-maltose + alpha-D-glucose  (intracellular)
   Genes: MetaCyc_GBYN_312_MONOMER or MetaCyc_GBYN_2364_MONOMER

726. MNXR62020_i, EC 3.2.1.20
   H2O + alpha-D-glucose <-> alpha-D-glucose + alpha-D-glucose  (intracellular)
   Genes: MetaCyc_GBYN_312_MONOMER or MetaCyc_GBYN_2364_MONOMER

727. MNXR14493_i, EC 3.2.1.107, 3.2.1.20, 3.2.1.22, 3.2.1.48, 3.2.1.84
   H2O + alpha-maltose <-> 2 alpha-D-glucose  (intracellular)
   Genes: MetaCyc_GBYN_312_MONOMER or MetaCyc_GBYN_2364_MONOMER

728. MNXR63373_i, EC 2.4.1.18
   alpha-D-glucose <-> starch  (intracellular)
   Genes: MetaCyc_GBYN_2885_MONOMER

729. MNXR22478_i, EC 3.2.1.1
   starch + H2O <-> a large-branched glucan  (intracellular)
   Genes: MetaCyc_GBYN_4805_MONOMER

730. MNXR61970_i, EC 2.4.1.18
   alpha-D-glucose <-> glycogen  (intracellular)
   Genes: MetaCyc_GBYN_2885_MONOMER

731. MNXR22897_i, EC 2.4.1.18
   glycogen <-> a glucosylated glycogenin  (intracellular)
   Genes: MetaCyc_GBYN_2885_MONOMER

732. MNXR37145_i, EC 2.4.1.1
   alpha-maltotetraose + alpha-D-glucose 1-phosphate(2-) <-> glycogen + phosphate  (intracellular)
   Genes: MetaCyc_GBYN_2884_MONOMER

733. MNXR61973_i, EC 2.4.1.1
   limit dextrin + alpha-D-glucose 1-phosphate(2-) <-> glycogen + phosphate  (intracellular)
   Genes: MetaCyc_GBYN_2884_MONOMER

734. MNXR63885_i, EC 2.4.1.1
   phosphate + alpha-D-glucose <-> alpha-D-glucose 1-phosphate(2-) + alpha-D-glucose  (intracellular)
   Genes: MetaCyc_GBYN_2884_MONOMER

735. MNXR37560_i, EC 2.4.1.1
   a linear malto-oligosaccharide + phosphate <-> a linear malto-oligosaccharide + alpha-D-glucose 1-phosphate(2-)  (intracellular)
   Genes: MetaCyc_GBYN_2884_MONOMER

736. MNXR39737_i, EC 2.4.1.1
   alpha-maltotriose + alpha-D-glucose 1-phosphate(2-) <-> alpha-maltotetraose + phosphate  (intracellular)
   Genes: MetaCyc_GBYN_2884_MONOMER

737. MNXR63884_i, EC 3.2.1.33
   H2O + limit dextrin <-> alpha-maltotetraose + a debranched limit dextrin  (intracellular)
   Genes: MetaCyc_GBYN_988_MONOMER

738. MNXR37839_i, EC 2.4.1.1
   alpha-D-glucose 1-phosphate(2-) <-> a debranched limit dextrin + phosphate  (intracellular)
   Genes: MetaCyc_GBYN_2884_MONOMER

739. MNXR37313_i
   beta-D-glucose 1-phosphate(2-) <-> alpha-D-glucose 1-phosphate(2-)  (intracellular)

740. MNXR37629_i, EC 2.4.1.1
   a long-linear glucan + phosphate <-> a long-linear glucan + alpha-D-glucose 1-phosphate(2-)  (intracellular)
   Genes: MetaCyc_GBYN_2884_MONOMER

741. MNXR22480_i, EC 3.2.1.1
   H2O + a long-linear glucan <-> a short glucan  (intracellular)
   Genes: MetaCyc_GBYN_4805_MONOMER

742. MNXR62049_i, EC 1.9.6.1
   nitrite + ferricytochrome <-> nitrate + ferrocytochrome  (intracellular)

743. MNXR22557_i
   pyruvate + hydroxylamine <-> H2O + pyruvate oxime  (intracellular)

744. MNXR61446_i, EC 1.1.2.5
   2 H(+) + 2 a reduced cytochrome c-553 + pyruvate <-> 2 an oxidized cytochrome c-553 + (R)-lactate  (intracellular)
   Genes: MetaCyc_GBYN_3278_MONOMER

745. Choline sulfate sulfohydrolase (MNXR1156_i), EC 3.1.6.6
   H(+) + sulfate + choline <-> choline sulfate + H2O  (intracellular)
   Genes: MetaCyc_GBYN_700_MONOMER

746. aryl-sulfate sulfohydrolase (MNXR59230_i), EC 3.1.6.1
   H(+) + phenol + sulfate <-> aryl sulfate + H2O  (intracellular)
   Genes: MetaCyc_GBYN_3920_MONOMER or MetaCyc_GBYN_205_MONOMER

747. Arylsulfate:phenol sulfotransferase (MNXR59435_i), EC 2.8.2.22
   aryl sulfate + phenol <-> aryl sulfate + phenol  (intracellular)
   Genes: MetaCyc_GBYN_2056_MONOMER

748. phenyl acetate acetylhydrolase (MNXR35585_i), EC 3.1.1.2
   H2O + phenyl acetate <-> H(+) + acetate + phenol  (intracellular)
   Genes: MetaCyc_GBYN_1284_MONOMER

749. O3-Acetyl-L-serine acetate-lyase (adding hydrogen sulfide) (MNXR15376_i), EC 2.5.1.47
   2 H(+) + acetate + L-selenocysteine zwitterion <-> H(+) + O-acetyl-L-serine zwitterion + hydrogen selenide  (intracellular)
   Genes: MetaCyc_GBYN_6124_MONOMER or MetaCyc_GBYN_4050_MONOMER or MetaCyc_GBYN_3669_MONOMER or MetaCyc_GBYN_1495_MONOMER

750. MNXR22505_i, EC 4.3.2.1
   L-canavanine + fumarate(2-) <-> canavaninosuccinate  (intracellular)
   Genes: MetaCyc_GBYN_2686_MONOMER

751. MNXR20784_i, EC 6.3.4.5
   H(+) + canavaninosuccinate + diphosphate(3-) + AMP <-> O-ureidohomoserine + ATP + L-aspartate(1-)  (intracellular)
   Genes: MetaCyc_GBYN_3240_MONOMER

752. MNXR19851_i, EC 3.4.16.4
   D-alanine zwitterion + a N-acetylglucosamine--N-acetylmuramyl-(tetrapeptide) pyrophosphoryl-undecaprenol <-> a lipid II + H2O  (intracellular)
   Genes: MetaCyc_GBYN_511_MONOMER or MetaCyc_GBYN_2724_MONOMER

753. MNXR35070_i, EC 3.4.17.14
   D-alanine zwitterion + UDP-N-acetylmuramoyl-L-alanyl-γ-D-glutamyl-L-lysyl-D-alanine <-> UDP-N-acetylmuramoyl-L-alanyl-gamma-D-glutamyl-L-lysyl-D-alanyl-D-alanine(3-) + H2O  (intracellular)
   Genes: MetaCyc_GBYN_511_MONOMER or MetaCyc_GBYN_2724_MONOMER

754. MNXR26369_i, EC 6.3.2.10
   H(+) + UDP-N-acetylmuramoyl-L-alanyl-gamma-D-glutamyl-L-lysyl-D-alanyl-D-alanine(3-) + ADP + phosphate <-> ATP + D-alanyl-D-alanine + UDP-N-acetylmuramoyl-L-alanyl-D-gamma-glutamyl-L-lysine(3-)  (intracellular)
   Genes: MetaCyc_GBYN_2106_MONOMER

755. MNXR63920_i, EC 2.4.1.129
   H(+) + a peptidoglycan dimer (meso-diaminopimelate containing) + Undecaprenyl diphosphate <-> 2 N-acetylmuramoyl-L-alanyl-D-glutamyl-meso-2,6-diaminopimelyl-D-alanyl-D-alanine-diphosphoundecaprenyl-N-acetylglucosamine  (intracellular)
   Genes: MetaCyc_GBYN_3260_MONOMER or MetaCyc_GBYN_214_MONOMER or MetaCyc_GBYN_769_MONOMER

756. MNXR62355_i, EC 2.4.1.129
   H(+) + a peptidoglycan dimer (tetrapeptide) + Undecaprenyl diphosphate <-> 2 N-acetylmuramoyl-L-alanyl-D-isoglutaminyl-N-(β-D-asparaginyl)-L-lysyl-D-alanine-diphosphoundecaprenyl-N-acetylglucosamine  (intracellular)
   Genes: MetaCyc_GBYN_214_MONOMER or MetaCyc_GBYN_769_MONOMER

757. MNXR61525_i, EC 2.4.1.129
   undecaprenyldiphosphonato-N-acetyl-(N-acetylglucosaminyl)muramoyl-L-alanyl-gamma-D-glutamyl-L-lysyl-D-alanyl-D-alanine + peptidoglycan <-> peptidoglycan + Undecaprenyl diphosphate  (intracellular)
   Genes: MetaCyc_GBYN_214_MONOMER or MetaCyc_GBYN_769_MONOMER

758. MNXR63715_i, EC 2.5.1.39
   4-hydroxybenzoate + all-trans-Heptaprenyl diphosphate <-> diphosphate(3-) + 3-heptaprenyl-4-hydroxybenzoate  (intracellular)
   Genes: MetaCyc_GBYN_478_MONOMER

759. MNXR56197_i, EC 2.5.1.39
   H(+) + diphosphate(3-) + 3-decaprenyl-4-hydroxybenzoate <-> 4-hydroxybenzoate + all-trans-decaprenyl diphosphate  (intracellular)
   Genes: MetaCyc_GBYN_478_MONOMER

760. MNXR21421_i, EC 2.5.1.39
   4-hydroxybenzoate + a polyisoprenyl diphosphate <-> diphosphate(3-) + a 4-hydroxy-3-polyprenylbenzoate  (intracellular)
   Genes: MetaCyc_GBYN_478_MONOMER

761. CTP:N-acylneuraminate cytidylyltransferase (MNXR57146_i), EC 2.7.7.43
   diphosphate(3-) + CMP-N-acyl-beta-neuraminate <-> N-acylneuraminate + CTP(3-)  (intracellular)
   Genes: MetaCyc_GBYN_4641_MONOMER

762. MNXR9881_i, EC 3.6.1.5
   2 H2O + CTP(3-) <-> H(+) + 2 H(+) + CMP + 2 phosphate  (intracellular)

763. MNXR63932_i, EC 2.7.7.41
   H(+) + a 1,2-diacylglycerol-3-phosphate + CTP(3-) <-> diphosphate(3-) + a CDP-2,3,4-saturated-diacylglycerol  (intracellular)
   Genes: MetaCyc_GBYN_123_MONOMER or MetaCyc_GBYN_1337_MONOMER

764. Deoxynucleoside triphosphate:DNA deoxynucleotidyltransferase (MNXR59141_i), EC 2.7.7.31, 2.7.7.49, 2.7.7.7
   2'-deoxyribonucleoside triphosphate + DNA <-> diphosphate(3-) + DNA  (intracellular)
   Genes: MetaCyc_GBYN_4493_MONOMER or MetaCyc_GBYN_4804_MONOMER or MetaCyc_GBYN_791_MONOMER or MetaCyc_GBYN_1603_MONOMER or MetaCyc_GBYN_903_MONOMER or MetaCyc_GBYN_1071_MONOMER or MetaCyc_GBYN_1073_MONOMER or MetaCyc_GBYN_3173_MONOMER or MetaCyc_GBYN_3325_MONOMER or MetaCyc_GBYN_3338_MONOMER or MetaCyc_GBYN_3499_MONOMER or MetaCyc_GBYN_3542_MONOMER or MetaCyc_GBYN_3659_MONOMER

765. MNXR61738_i, EC 3.2.2.21
   DNA + an alkylated nucleobase <-> an alkylated DNA + H2O  (intracellular)
   Genes: MetaCyc_GBYN_4796_MONOMER

766. MNXR36914_i, EC 3.2.2.23
   DNA + 2,6-diamino-5-formamido-4-hydroxypyrimidine <-> a DNA containing ring-opened 7-methylguanine + H2O  (intracellular)
   Genes: MetaCyc_GBYN_3698_MONOMER

767. MNXR61655_i, EC 3.1.26.4
   H2O + a RNA-DNA hybrid <-> DNA + a nucleoside monophosphate  (intracellular)
   Genes: MetaCyc_GBYN_451_MONOMER or MetaCyc_GBYN_534_MONOMER

768. MNXR61637_i, EC 3.1.11.6
   H2O + single-stranded DNA <-> a single-stranded oligodeoxyribonucleotide + a nucleoside monophosphate  (intracellular)
   Genes: MetaCyc_GBYN_497_MONOMER or MetaCyc_GBYN_3620_MONOMER

769. MNXR37944_i, EC 3.1.13.1
   a tRNA precursor with a 5' extension and a long 3' trailer <-> a tRNA precursor with a 5' extension + a nucleoside monophosphate  (intracellular)
   Genes: MetaCyc_GBYN_1083_MONOMER

770. MNXR24308_i, EC 3.1.26.5
   a tRNA precursor with a 5' extension <-> a single-stranded RNA + an uncharged tRNA  (intracellular)
   Genes: MetaCyc_GBYN_5218_MONOMER or MetaCyc_GBYN_2129_MONOMER or MetaCyc_GBYN_2677_MONOMER or MetaCyc_GBYN_83_MONOMER

771. MNXR19665_i, EC 3.1.26.5
   a tRNA precursor with a 5' extension and a short 3' extension <-> a single-stranded RNA + a tRNA precursor with a short 3' extension  (intracellular)
   Genes: MetaCyc_GBYN_5218_MONOMER or MetaCyc_GBYN_2129_MONOMER or MetaCyc_GBYN_2677_MONOMER or MetaCyc_GBYN_83_MONOMER

772. MNXR24321_i, EC 3.1.26.12
   RNase E mRNA processing substrate <-> RNase E processing product mRNA + a single-stranded RNA  (intracellular)
   Genes: MetaCyc_GBYN_5218_MONOMER or MetaCyc_GBYN_1110_MONOMER or MetaCyc_GBYN_2129_MONOMER or MetaCyc_GBYN_2677_MONOMER

773. MNXR19661_i, EC 3.1.26.12
   RNase E degradation substrate mRNA <-> a single-stranded RNA  (intracellular)
   Genes: MetaCyc_GBYN_5218_MONOMER or MetaCyc_GBYN_1110_MONOMER or MetaCyc_GBYN_2129_MONOMER or MetaCyc_GBYN_2677_MONOMER

774. MNXR24322_i, EC 3.1.26.12
   5S rRNA + 2 a single-stranded RNA <-> 9S rRNA  (intracellular)
   Genes: MetaCyc_GBYN_5218_MONOMER or MetaCyc_GBYN_1110_MONOMER or MetaCyc_GBYN_2129_MONOMER or MetaCyc_GBYN_2677_MONOMER

775. MNXR24323_i, EC 3.1.26.12
   RNase G degradation substrate mRNA <-> 2 a single-stranded RNA  (intracellular)
   Genes: MetaCyc_GBYN_5218_MONOMER or MetaCyc_GBYN_1110_MONOMER or MetaCyc_GBYN_2129_MONOMER or MetaCyc_GBYN_2677_MONOMER

776. MNXR19663_i, EC 3.1.26.3
   RNase III mRNA processing substrate <-> RNase III processing product mRNA + 2 a single-stranded RNA  (intracellular)
   Genes: MetaCyc_GBYN_5218_MONOMER or MetaCyc_GBYN_2129_MONOMER or MetaCyc_GBYN_2677_MONOMER or MetaCyc_GBYN_827_MONOMER

777. MNXR38000_i, EC 2.7.7.56
   ribonucleoside diphosphate + an uncharged tRNA <-> a tRNA precursor with a short 3' extension + phosphate  (intracellular)
   Genes: MetaCyc_GBYN_10_MONOMER

778. MNXR38002_i, EC 3.1.13.5
   a tRNA precursor with a short 3' extension <-> an uncharged tRNA + a nucleoside monophosphate  (intracellular)
   Genes: MetaCyc_GBYN_939_MONOMER

779. MNXR36846_i, EC 3.1.11.2
   DNA <-> DNA + a nucleoside monophosphate  (intracellular)
   Genes: MetaCyc_GBYN_1359_MONOMER or MetaCyc_GBYN_3134_MONOMER

780. 5'-ribonucleotide phosphohydrolase (MNXR36394_i), EC 3.1.3.31, 3.1.3.5
   H2O + a nucleoside monophosphate <-> ribonucleoside + phosphate  (intracellular)
   Genes: MetaCyc_GBYN_1373_MONOMER or MetaCyc_GBYN_2840_MONOMER

781. 3'-Ribonucleotide phosphohydrolase (MNXR56444_i), EC 3.1.3.31, 3.1.3.6
   H2O + nucleoside 3'-phosphate <-> ribonucleoside + phosphate  (intracellular)
   Genes: MetaCyc_GBYN_1487_MONOMER

782. MNXR61640_i, EC 3.1.13.5
   a nucleoside monophosphate + polynucleotide <-> a tRNA precursor  (intracellular)
   Genes: MetaCyc_GBYN_939_MONOMER

783. MNXR38001_i, EC 3.1.13.5
   a tRNA precursor with a 5' extension and a short 3' extension <-> a tRNA precursor with a 5' extension + a nucleoside monophosphate  (intracellular)
   Genes: MetaCyc_GBYN_939_MONOMER

784. MNXR37999_i, EC 2.7.7.56
   ribonucleoside diphosphate + a tRNA precursor with a 5' extension <-> a tRNA precursor with a 5' extension and a short 3' extension + phosphate  (intracellular)
   Genes: MetaCyc_GBYN_10_MONOMER

785. MNXR24313_i, EC 3.1.26.12
   a polycistronic tRNA precursor <-> a tRNA precursor with a 5' extension and a short 3' extension + a polycistronic tRNA precursor  (intracellular)
   Genes: MetaCyc_GBYN_5218_MONOMER or MetaCyc_GBYN_1110_MONOMER or MetaCyc_GBYN_2129_MONOMER or MetaCyc_GBYN_2677_MONOMER

786. MNXR37998_i, EC 3.1.13.1
   a tRNA precursor with a 5' extension and a long 3' trailer <-> a tRNA precursor with a 5' extension and a short 3' extension + a nucleoside monophosphate  (intracellular)
   Genes: MetaCyc_GBYN_5218_MONOMER or MetaCyc_GBYN_2129_MONOMER or MetaCyc_GBYN_2677_MONOMER

787. MNXR37948_i, EC 3.1.11.-
   DNA <-> a nucleoside monophosphate  (intracellular)
   Genes: MetaCyc_GBYN_791_MONOMER

788. MNXR36848_i, EC 3.1.13.1
   a nucleoside monophosphate <-> RNase II degradation substrate mRNA  (intracellular)
   Genes: MetaCyc_GBYN_5218_MONOMER or MetaCyc_GBYN_2129_MONOMER or MetaCyc_GBYN_2677_MONOMER

789. MNXR36946_i, EC 3.6.1.19
   H2O + ribonucleoside triphosphate <-> H(+) + diphosphate(3-) + a nucleoside monophosphate  (intracellular)
   Genes: MetaCyc_GBYN_4829_MONOMER or MetaCyc_GBYN_5387_MONOMER or MetaCyc_GBYN_5910_MONOMER or MetaCyc_GBYN_1301_MONOMER or MetaCyc_GBYN_2326_MONOMER

790. MNXR63935_i, EC 2.5.1.75
   Dimethylallyl diphosphate + polynucleotide <-> diphosphate(3-) + a tRNA containing N6-dimethylallyladenosine  (intracellular)
   Genes: MetaCyc_GBYN_2016_MONOMER

791. MNXR61848_i, EC 6.2.1.16
   diphosphate(3-) + AMP + acetoacetyl-CoA <-> CoA + acetoacetate + ATP  (intracellular)
   Genes: MetaCyc_GBYN_332_MONOMER

792. MNXR61623_i, EC 2.8.3.9
   acetoacetate + butanoyl-CoA <-> butyrate + acetoacetyl-CoA  (intracellular)

793. MNXR10776_i, EC 3.1.1.13, 3.1.1.2, 3.1.1.3
   H(+) + butyrate + 1,2-dibutyrin <-> tributyrin + H2O  (intracellular)
   Genes: MetaCyc_GBYN_2161_MONOMER

794. MNXR55347_i, EC 6.2.1.3
   diphosphate(3-) + AMP + α-linolenoyl-CoA <-> CoA + ATP + alpha-linolenate  (intracellular)
   Genes: MetaCyc_GBYN_5611_MONOMER or MetaCyc_GBYN_502_MONOMER or MetaCyc_GBYN_605_MONOMER or MetaCyc_GBYN_908_MONOMER or MetaCyc_GBYN_2154_MONOMER or MetaCyc_GBYN_118_MONOMER

795. MNXR62726_i, EC 6.2.1.3
   diphosphate(3-) + AMP + eicosapentaenoyl-CoA <-> CoA + all-cis-5,8,11,14,17-icosapentaenoate + ATP  (intracellular)
   Genes: MetaCyc_GBYN_5611_MONOMER or MetaCyc_GBYN_502_MONOMER or MetaCyc_GBYN_605_MONOMER or MetaCyc_GBYN_908_MONOMER or MetaCyc_GBYN_2154_MONOMER or MetaCyc_GBYN_118_MONOMER

796. MNXR1994_i, EC 6.2.1.3
   caprate + CoA + ATP <-> diphosphate(3-) + AMP + decanoyl-CoA  (intracellular)
   Genes: MetaCyc_GBYN_5611_MONOMER or MetaCyc_GBYN_502_MONOMER or MetaCyc_GBYN_605_MONOMER or MetaCyc_GBYN_908_MONOMER or MetaCyc_GBYN_2154_MONOMER

797. RXN66-483
   a 2-methyl branched 2,3,4-saturated fatty acid: + CoA + ATP <-> a 2-methyl branched 2,3,4-saturated fatty acyl-CoA: + diphosphate(3-) + AMP  (intracellular)
   Genes: MetaCyc_GBYN_5611_MONOMER or MetaCyc_GBYN_502_MONOMER or MetaCyc_GBYN_605_MONOMER or MetaCyc_GBYN_908_MONOMER or MetaCyc_GBYN_2154_MONOMER

798. MNXR2015_i, EC 6.2.1.3
   diphosphate(3-) + AMP + linoleoyl-CoA(4-) <-> CoA + linoleate + ATP  (intracellular)
   Genes: MetaCyc_GBYN_5611_MONOMER or MetaCyc_GBYN_502_MONOMER or MetaCyc_GBYN_605_MONOMER or MetaCyc_GBYN_908_MONOMER or MetaCyc_GBYN_2154_MONOMER or MetaCyc_GBYN_118_MONOMER

799. MNXR64141_i, EC 6.2.1.-
   diphosphate(3-) + AMP + a 3-methyl-branched 2,3,4-saturated fatty acyl-CoA <-> CoA + ATP + a 3-methyl-branched 2,3,4-saturated fatty acid  (intracellular)
   Genes: MetaCyc_GBYN_5611_MONOMER or MetaCyc_GBYN_502_MONOMER or MetaCyc_GBYN_605_MONOMER or MetaCyc_GBYN_908_MONOMER or MetaCyc_GBYN_2154_MONOMER

800. MNXR22988_i, EC 6.2.1.3
   diphosphate(3-) + AMP + acyl-CoA <-> CoA + ATP + oleate  (intracellular)
   Genes: MetaCyc_GBYN_5611_MONOMER or MetaCyc_GBYN_502_MONOMER or MetaCyc_GBYN_605_MONOMER or MetaCyc_GBYN_908_MONOMER or MetaCyc_GBYN_2154_MONOMER or MetaCyc_GBYN_118_MONOMER

801. MNXR62631_i, EC 3.1.1.3
   H2O + a dietary all-trans-retinyl ester <-> oleate + all-trans-retinol  (intracellular)
   Genes: MetaCyc_GBYN_2161_MONOMER

802. MNXR22237_i, EC 3.1.1.1
   H2O + an all-trans-retinyl ester <-> oleate + all-trans-retinol  (intracellular)
   Genes: MetaCyc_GBYN_5092_MONOMER or MetaCyc_GBYN_5292_MONOMER or MetaCyc_GBYN_1270_MONOMER or MetaCyc_GBYN_2043_MONOMER

803. MNXR2010_i, EC 6.2.1.3
   diphosphate(3-) + AMP + oleoyl-CoA(4-) <-> CoA + ATP + oleate  (intracellular)
   Genes: MetaCyc_GBYN_5611_MONOMER or MetaCyc_GBYN_502_MONOMER or MetaCyc_GBYN_605_MONOMER or MetaCyc_GBYN_908_MONOMER or MetaCyc_GBYN_2154_MONOMER or MetaCyc_GBYN_118_MONOMER

804. MNXR55353_i, EC 6.2.1.3
   diphosphate(3-) + (Z)-15-tetracosenoyl-CoA + AMP <-> CoA + ATP + nervonate  (intracellular)
   Genes: MetaCyc_GBYN_5611_MONOMER or MetaCyc_GBYN_502_MONOMER or MetaCyc_GBYN_605_MONOMER or MetaCyc_GBYN_908_MONOMER or MetaCyc_GBYN_2154_MONOMER or MetaCyc_GBYN_118_MONOMER

805. MNXR2041_i, EC 6.2.1.2, 6.2.1.3
   diphosphate(3-) + AMP + octanoyl-CoA(4-) <-> CoA + ATP + octanoate  (intracellular)
   Genes: MetaCyc_GBYN_5611_MONOMER or MetaCyc_GBYN_502_MONOMER or MetaCyc_GBYN_605_MONOMER or MetaCyc_GBYN_908_MONOMER or MetaCyc_GBYN_2154_MONOMER

806. RXN66-480
   phytenate: C20H37O2 + ATP + CoA <-> phytenoyl-CoA: C41H68N7O17P3S + AMP + diphosphate(3-)  (intracellular)
   Genes: MetaCyc_GBYN_5611_MONOMER or MetaCyc_GBYN_502_MONOMER or MetaCyc_GBYN_605_MONOMER or MetaCyc_GBYN_908_MONOMER or MetaCyc_GBYN_2154_MONOMER or MetaCyc_GBYN_118_MONOMER

807. RXN66-484
   pristanate + CoA + ATP <-> pristanoyl-CoA + diphosphate(3-) + AMP  (intracellular)
   Genes: MetaCyc_GBYN_5611_MONOMER or MetaCyc_GBYN_502_MONOMER or MetaCyc_GBYN_605_MONOMER or MetaCyc_GBYN_908_MONOMER or MetaCyc_GBYN_2154_MONOMER

808. MNXR63860_i, EC 2.7.7.77
   H(+) + MoO2-molybdopterin cofactor + GTP <-> diphosphate(3-) + Mo(VI)-molybdopterin guanine dinucleotide  (intracellular)
   Genes: MetaCyc_GBYN_1711_MONOMER

809. MNXR22341_i, EC 6.2.1.3
   diphosphate(3-) + AMP + 3-[(3aS,4S,7aS)-7a-methyl-1,5-dioxo-octahydro-1H-inden-4-yl]propanoyl-CoA <-> CoA + ATP + 9,17-dioxo-1,2,3,4,10,19-hexanorandrostan-5-oate  (intracellular)
   Genes: MetaCyc_GBYN_5611_MONOMER or MetaCyc_GBYN_502_MONOMER or MetaCyc_GBYN_605_MONOMER or MetaCyc_GBYN_908_MONOMER or MetaCyc_GBYN_2154_MONOMER or MetaCyc_GBYN_118_MONOMER

810. diphosphate phosphohydrolase (MNXR4373_i), EC 3.6.1.1
   H(+) + 2 phosphate <-> diphosphate(3-) + H2O  (intracellular)
   Genes: MetaCyc_GBYN_965_MONOMER or MetaCyc_GBYN_3189_MONOMER